AGORA2 Pseudomonas stutzeri 28a24: Tetrahydrobiopterin metabolism
Organism: Pseudomonas stutzeri 28a24
4 reactions and 3 genes.
Reactions are grouped by the subsystem they have in other AGORA2 strains.

reaction | equation | compartment | EC | gene rule | PMID
GTP Cyclohydrolase I | GTP + H2O -> 7,8-dihydroneopterin 3-triphosphate(4-) + Formate + H+ | cytoplasm | 3.5.4.16 | Pseudomonas_stutzeri_28a24__.RAST.CDS.1703 | -
Tetrahydrobiopterin-4A-Carbinolamine Dehydratase | 4a-hydroxytetrahydrobiopterin -> 6,7-dihydrobiopterin + H2O | cytoplasm | - | Pseudomonas_stutzeri_28a24__.RAST.CDS.822 | -
6, 7-Dihydropteridine Reductase | 6,7-dihydrobiopterin + H+ + NADH -> NAD+ + 5,6,7,8-tetrahydrobiopterin | cytoplasm | 1.5.1.34 | Pseudomonas_stutzeri_28a24__.RAST.CDS.4191 | -
NADPH:6, 7-Dihydropteridine Oxidoreductase Ec:1.5.1.34 | 6,7-dihydrobiopterin + H+ + NADPH -> NADP+ + 5,6,7,8-tetrahydrobiopterin | cytoplasm | - | Pseudomonas_stutzeri_28a24__.RAST.CDS.4191 | -

Genes: Pseudomonas_stutzeri_28a24__.RAST.CDS.4191, Pseudomonas_stutzeri_28a24__.RAST.CDS.1703, Pseudomonas_stutzeri_28a24__.RAST.CDS.822